Bacteroides ovatus ATCC 8483 (cgj-tang/MAMBO_MCMC_run): genome-scale metabolic model of Bacteroides ovatus ATCC 8483
File Bacteroides_5.xml in the GitHub repository cgj-tang/MAMBO_MCMC_run.

The model has 1281 reactions, 1102 metabolites and 892 genes. Metabolites by compartment: cytosol 922, extracellular 180.
The model file names no subsystems; reactions are grouped by the subsystem or pathway that their identifiers have in BiGG, VMH, KEGG or MetaCyc, so a group may be only a fragment of its pathway.

Subsystems (reactions, genes):
- Exchange and demand reactions: 127, 0
- Glycerophospholipid metabolism: 93, 19
- Fatty acid synthesis: 79, 19
- Cofactor and Prosthetic Group Biosynthesis: 75, 72
- Transport, extracellular: 67, 31
- Exchange/demand reaction: 64, 103
- Alternate Carbon Metabolism: 62, 106
- Nucleotide Salvage Pathway: 59, 31
- Cell Envelope Biosynthesis: 53, 40
- Transport: 51, 36
- Reactions with no subsystem: 33, 15
- Lipopolysaccharide Biosynthesis / Recycling: 27, 11
- Valine, leucine, and isoleucine metabolism: 24, 14
- Arginine and proline metabolism: 22, 27
- Purine and Pyrimidine Biosynthesis: 22, 27
- Tyrosine, Tryptophan, and Phenylalanine Metabolism: 20, 20
- Glycolysis / Gluconeogenesis: 19, 33
- Folate Metabolism: 19, 17
- Plant polysaccharide degradation: 17, 8
- Nucleotide interconversion: 15, 9
- Peptide metabolism: 15, 4
- Pentose phosphate pathway: 15, 16
- Histidine metabolism: 14, 16
- Citric Acid Cycle: 13, 15
- Biotin metabolism: 11, 8
- Oxidative Phosphorylation: 11, 9
- Pyruvate metabolism: 10, 16
- Alanine and Aspartate Metabolism: 10, 20
- Starch and sucrose metabolism: 10, 34
- Threonine and Lysine Metabolism: 10, 12
- Cell wall biosynthesis: 10, 4
- Chondroitin sulfate degradation: 9, 0
- Aminosugar metabolism: 8, 8
- Methionine and cysteine metabolism: 7, 10
- Glutamate metabolism: 7, 11
- Glycine, serine, alanine, and threonine metabolism: 6, 8
- Cysteine Metabolism: 5, 10
- Vitamin B6 metabolism: 5, 3
- NAD Metabolism: 5, 7
- Glycine and Serine Metabolism: 5, 6
- Lysine metabolism: 4, 1
- Purine catabolism: 4, 1
- Membrane Lipid Metabolism: 4, 10
- Methionine Metabolism: 4, 8
- Ubiquinone and other terpenoid-quinone biosynthesis: 4, 3
- Lipopolysaccharide biosynthesis: 4, 5
- Fatty acid activation: 4, 6
- Fructose and mannose metabolism: 4, 7
- Peptidoglycan Metabolism: 4, 3
- Butanoate metabolism: 3, 5
- Nucleotide Metabolism: 3, 3
- Respiration: 3, 12
- Terpenoid backbone biosynthesis: 3, 2
- COA SYNTHESIS: 3, 4
- Hyaluronan metabolism: 3, 0
- Glyoxylate Metabolism: 3, 1
- Inositol phosphate metabolism: 3, 2
- Pentose and glucuronate interconversions: 3, 4
- TETRAHYDROBIOPTERIN METABOLISM: 3, 1
- Amino Acid Metabolism: 2, 3
- Aminosugars metabolism: 2, 19
- Thiamine metabolism: 2, 2
- Redox Metabolism: 2, 3
- Peptidoglycan biosynthesis: 2, 2
- Starch metabolism: 2, 0
- Phenylalanine, tyrosine and tryptophan biosynthesis: 2, 3
- Nitrogen metabolism: 2, 1
- Porphyrin and chlorophyll metabolism: 2, 2
- Pyrimidine metabolism: 2, 3
- Glyoxylate and dicarboxylate metabolism: 2, 1
- Folate biosynthesis: 2, 2
- Riboflavin metabolism: 2, 2
- Galactose metabolism: 2, 5
- Purine synthesis: 2, 3
- Central Metabolism: 2, 4
- Phenylalanine metabolism: 2, 1
- Methylglyoxal Metabolism: 2, 3
- Tyrosine metabolism: 2, 1
- Pyrimidine synthesis: 2, 1
- Gluconeogenesis: 2, 1
- ROS Detoxification: 2, 2
- Tryptophan metabolism: 2, 1
- Aminobenzoate degradation: 1, 3
- Murein Recycling: 1, 0
- Energy Production and Conversion: 1, 2
- UREA CYCLE: 1, 1
- Vitamin B12 metabolism: 1, 2
- Selenoamino acid metabolism: 1, 1
- Phosphonate and phosphinate metabolism: 1, 1
- Urea cycle/amino group metabolism: 1, 1
- Alternate Carbon and Nitrogen source, Amines and Polyamines Metabolism: 1, 2
- Methane metabolism: 1, 3
- Fatty Acid Degradation: 1, 6
- Glycine, serine and threonine metabolism: 1, 1
- One carbon pool by folate: 1, 2
- Alternate Carbon and Nitrogen source, Dipeptide Metabolism: 1, 4
- Amino acids and related molecules: 1, 2
- Channel-type facilitator: 1, 5
- Anaplerotic Reactions: 1, 1
- Propanoate metabolism: 1, 2
- Oxidoreduction of electron transfer metabolites: 1, 10
- Nucleotides and nucleic acids: 1, 1
- Nicotinate and nicotinamide metabolism: 1, 1
- Purine metabolism: 1, 1
- Vitamin B2 metabolism: 1, 3
- Nitrate Reduction Pathway: 1, 1
- ORN transport: 1, 0
- aminophosphonate metabolism: 1, 1
- TCA cycle: 1, 1
- CoA Biosynthesis: 1, 1
- ATP-driven transport: 1, 0
- Raffinose Metabolism: 1, 1
- LIPOATE METABOLISM: 1, 1
- Nucleotides: 1, 2
- Cofactor and Prosthetic Group Metabolism: 1, 6
- Sulfur metabolism: 1, 1
- Ubiquinone Biosynthesis: 1, 1

Biomass reaction biomass0: 0.0078094 acyl carrier protein + 0.029088 Peptidoglycan polymer (n subunits) + 0.50006 L-alanine + 0.0078094 S-Adenosyl-L-methionine + 0.28827 L-argininium(1+) + 0.23468 L-asparagine + 0.23468 L-aspartate(1-) + 40.1701 ATP + 0.0078094 calcium(2+) + 0.0078094 Chloride + 0.0078094 Coenzyme A + 0.0078094 Co2+ + 0.029088 core oligosaccharide lipid A + 0.12988 CTP + 0.0078094 Cu2+ + 0.08898 L-cysteine + 0.011747 dATP + 0.011747 dCTP + 0.011747 dGTP + DNA replication + 0.011747 dTTP + 0.0078094 Flavin adenine dinucleotide oxidized + 0.0078094 Fe2+ + 0.0078094 Fe3+ + 0.25601 L-glutamine + 0.25601 L-glutamate(1-) + 0.5958 Glycine + 0.2091 GTP + 34.7965 Water + 0.092623 L-histidine + 0.28255 L-isoleucine + 0.0078094 potassium + 0.43866 L-leucine + 0.33355 L-lysinium(1+) + 0.14934 L-methionine + 0.0078094 magnesium + 0.0078094 Mn2+ + 0.0078094 Nicotinamide adenine dinucleotide + 0.0078094 Nicotinamide adenine dinucleotide phosphate + 0.18056 L-phenylalanine + 0.21543 L-proline + Protein biosynthesis + 0.0078094 Pyridoxal 5'-phosphate + 0.0078094 Riboflavin + RNA transcription + 0.2097 L-serine + 0.0078094 sulfate + 0.24665 L-threonine + 0.055157 L-tryptophan + 0.13425 L-tyrosine + 0.029088 Undecaprenyl diphosphate + 0.14027 UTP + 0.4116 L-valine + 0.0078094 Zinc => 0.029088 Peptidoglycan polymer (n-1 subunits) + 40 ADP + 0.0078094 apoprotein + Produced biomass + 40 proton + 39.9922 hydrogenphosphate + 0.6024 Diphosphate